Shewanella_putrefaciens_CN-32_SEED_model (yw595/SEED): Isoprenoid Biosynthesis
Organism: Shewanella putrefaciens
3 reactions and 2 genes.

- NADH + H+ + 2-C-methyl-D-erythritol2-4-cyclodiphosphate => H2O + NAD + 1-Hydroxy-2-methyl-2-butenyl 4-diphosphate in the cytosol. MECDPDH, encoded by peg.2446.
- NADH + H+ + 1-Hydroxy-2-methyl-2-butenyl 4-diphosphate => H2O + NAD + Isopentenyldiphosphate in the cytosol. 1-hydroxy-2-methyl-2-(E)-butenyl 4-diphosphate reductase (ipdp) (EC 1.17.1.2), encoded by peg.961.
- NADH + H+ + 1-Hydroxy-2-methyl-2-butenyl 4-diphosphate => H2O + NAD + DMAPP in the cytosol. 1-hydroxy-2-methyl-2-(E)-butenyl 4-diphosphate reductase (dmpp) (EC 1.17.1.2), encoded by peg.961.

Genes: peg.961, peg.2446